2702.178 (emmamglass/Gardnerella_Pangenome): Alanine, aspartate and glutamate metabolism
Organism: Gardnerella vaginalis
11 reactions and 14 genes.
The model file names no subsystems; reactions are grouped by the subsystem or pathway that their identifiers have in BiGG, VMH, KEGG or MetaCyc, so a group may be only a fragment of its pathway.
Gene identifiers with a prefix, such as dms:E8L03_11935, appear to be sequence matches in KEGG and can belong to other species.

1. GOGAT, EC 1.4.1.13
   NADP + 2 L-Glutamate <-> 2-Oxoglutarate + NADPH + L-Glutamine + H+  (cytosol)
   Genes: dms:E8L03_11935 or pho:PH0876

2. Glutamate Dehydrogenase 2, EC 1.4.1.3, 1.4.1.4
   H2O + NADP + L-Glutamate <-> NH3 + NADPH + 2-Oxoglutarate + H+  (cytosol)
   Genes: dms:E8L03_11935 or pho:PH0876

3. ALT, EC 2.6.1.2
   2-Oxoglutarate + L-Alanine <-> Pyruvate + L-Glutamate  (cytosol)
   Genes: gvh:HMPREF9231_0108 or gvg:HMPREF0421_20798

4. Glutamate-Ammonia Ligase, EC 6.3.1.2
   ATP + NH3 + L-Glutamate -> ADP + Phosphate + L-Glutamine + H+  (cytosol)
   Genes: gvg:HMPREF0421_20521 or gvg:HMPREF0421_20432

5. GLUN, EC 3.5.1.2, 3.5.1.38, 6.3.5.4
   H2O + L-Glutamine -> NH3 + L-Glutamate  (cytosol)
   Genes: gvh:HMPREF9231_0806 or gvh:HMPREF9231_0807 or haxi:HAALTHF_04080n

6. 2-oxoglutarate-glutamate aminotransferase, EC 2.6.1.1
   2-Oxoglutarate + L-Aspartate <-> L-Glutamate + Oxaloacetate  (cytosol)
   Genes: gvg:HMPREF0421_20325

7. Glucosamine--Fructose-6-Phosphate Aminotransferase (Isomerizing), EC 2.6.1.16
   L-Glutamine + D-fructose-6-phosphate <-> L-Glutamate + D-Glucosamine phosphate  (cytosol)
   Genes: gvg:HMPREF0421_20924

8. L-aspartate:L-glutamine amido-ligase (AMP-forming), EC 6.3.5.4
   H2O + ATP + L-Aspartate + L-Glutamine -> PPi + AMP + L-Glutamate + 2 H+ + L-Asparagine  (cytosol)

9. ASNN, EC 3.5.1.1, 3.5.1.38
   L-Asparagine + H2O -> NH3 + L-Aspartate  (cytosol)
   Genes: frc:KX01_641

10. ARGSS, EC 6.3.4.5
   Citrulline + ATP + L-Aspartate -> L-Argininosuccinate + PPi + AMP + 2 H+  (cytosol)
   Genes: gvg:HMPREF0421_20588

11. 2-(Nomega-L-arginino)succinate arginine-lyase (fumarate-forming), EC 4.3.2.1
   L-Argininosuccinate <-> L-Arginine + Fumarate  (cytosol)
   Genes: gvg:HMPREF0421_20589